28449.59 (emmamglass/Bacterial_Pathogens_GENRE_Database): Toluene degradation
Organism: Neisseria subflava
4 reactions and 4 genes.
The model file names no subsystems; reactions are grouped by the subsystem or pathway that their identifiers have in BiGG, VMH, KEGG or MetaCyc, so a group may be only a fragment of its pathway.
Identifiers like xba:C7S18_18470 are KEGG genes, often of other species, which seem to stand in for this genome's matching genes.

1. Dienelactone Hydrolase, EC 3.1.1.45
   2-Chloro-5-methyl-cis-dienelactone + H2O ⇌ 2-Chloro-5-methylmaleylacetate + H+  (cytosol)
   Genes: xba:C7S18_18470 or llu:AKJ09_01258

2. Dienelactone Hydrolase, EC 3.1.1.45
   3-Chloro-2-methylmaleylacetate + H+ → 3-Chloro-2-methyldienelactone + H2O  (cytosol)
   Genes: xba:C7S18_18470 or llu:AKJ09_01258

3. Toluene,NADPH:oxogen oxidoreductase (2-hydroxylating), EC 1.14.13.7
   Toluol + NADPH + O2 + H+ → o-Cresol + H2O + NADP  (cytosol)
   Genes: goq:ACH46_03545 or aql:BXU06_12775

4. o-Cresol,NADPH:oxogen oxidoreductase (2-hydroxylating), EC 1.14.13.7
   NADPH + O2 + H+ + o-Cresol → 3-Methylcatechol + H2O + NADP  (cytosol)
   Genes: goq:ACH46_03545 or aql:BXU06_12775

Genes: xba:C7S18_18470, llu:AKJ09_01258, goq:ACH46_03545, aql:BXU06_12775